Bl_obeum_A2162 (cumbof/muODE): Calvin-Benson-Bassham cycle
Organism: an organism or community that the file does not name
25 reactions and 7 genes.

reaction | equation | compartment | EC | gene rule | PMID
D-Fructose-1,6-bisphosphate 1-phosphohydrolase | H2O + D-fructose-1,6-bisphosphate -> Phosphate + D-fructose-6-phosphate | cytosol | 3.1.3.11 | NZ_DS483517_1_276 | -
D-Fructose 6-phosphate:D-glyceraldehyde-3-phosphate glycolaldehyde transferase | D-fructose-6-phosphate + Glyceraldehyde3-phosphate <-> D-Xylulose5-phosphate + D-Erythrose4-phosphate | cytosol | 2.2.1.1 | NZ_DS483518_1_247 | -
D-Ribulose-5-phosphate 3-epimerase | D-Ribulose5-phosphate <-> D-Xylulose5-phosphate | cytosol | 5.1.3.1 | NZ_DS483518_1_166 | -
Sedoheptulose-7-phosphate:D-glyceraldehyde-3-phosphate glycolaldehyde transferase | Glyceraldehyde3-phosphate + Sedoheptulose7-phosphate <-> ribose-5-phosphate + D-Xylulose5-phosphate | cytosol | 2.2.1.1 | NZ_DS483518_1_247 | -
D-ribose-5-phosphate aldose-ketose-isomerase | ribose-5-phosphate <-> D-Ribulose5-phosphate | cytosol | 5.3.1.6 | - | -
D-ribose-5-phosphate aldose-ketose-isomerase | alpha-D-Ribose 5-phosphate <-> D-Ribulose5-phosphate | cytosol | 5.3.1.6 | - | -
sedoheptulose-7-phosphate:D-glyceraldehyde-3-phosphate glycolaldehydetransferase | ribose-5-phosphate + Aminofructose 6-phosphate <-> Sedoheptulose7-phosphate + Iminoerythrose 4-phosphate | cytosol | 2.2.1.1 | NZ_DS483518_1_247 | -
D-Sedoheptulose-7-phosphate:thiamin diphosphate glycolaldehydetransferase | TPP + Sedoheptulose7-phosphate <-> ribose-5-phosphate + 2-(1,2-Dihydroxyethyl)-TPP | cytosol | 2.2.1.1 | NZ_DS483518_1_247 | -
D-xylulose-5-phosphate:thiamin diphosphate glycolaldehydetransferase | TPP + D-Xylulose5-phosphate <-> Glyceraldehyde3-phosphate + 2-(1,2-Dihydroxyethyl)-TPP | cytosol | 2.2.1.1 | NZ_DS483518_1_247 | -
D-glyceraldehyde-3-phosphate aldose-ketose-isomerase | Glyceraldehyde3-phosphate <-> Glycerone-phosphate | cytosol | 5.3.1.1 | NZ_DS483518_1_516 | -
D-fructose-1,6-bisphosphate D-glyceraldehyde-3-phosphate-lyase (glycerone-phosphate-forming) | D-fructose-1,6-bisphosphate <-> Glycerone-phosphate + Glyceraldehyde3-phosphate | cytosol | 4.1.2.13 | NZ_DS483517_1_255 | -
Sedoheptulose 1,7-bisphosphate D-glyceraldehyde-3-phosphate-lyase | Sedoheptulose 1,7-bisphosphate <-> Glycerone-phosphate + D-Erythrose4-phosphate | cytosol | 4.1.2.13 | NZ_DS483517_1_255 | -
D-Fructose 1-phosphate D-glyceraldehyde-3-phosphate-lyase | D-fructose-1-phosphate <-> Glycerone-phosphate + D-Glyceraldehyde | cytosol | 4.1.2.13 | NZ_DS483517_1_255 | -
beta-D-fructose-1,6-bisphosphate D-glyceraldehyde-3-phosphate-lyase (glycerone-phosphate-forming) | 1,6-di-O-phosphonato-beta-D-fructofuranose <-> Glycerone-phosphate + Glyceraldehyde3-phosphate | cytosol | 4.1.2.13 | NZ_DS483517_1_255 | -
D-Glyceraldehyde-3-phosphate:NAD+ oxidoreductase(phosphorylating) | Phosphate + NAD + Glyceraldehyde3-phosphate <-> H+ + NADH + 1,3-Bisphospho-D-glycerate | cytosol | 1.2.1.12 | NZ_DS483518_1_518 | -
D-Glyceraldehyde-3-phosphate:NADP+ oxidoreductase(phosphorylating) | H+ + NADPH + 1,3-Bisphospho-D-glycerate -> Phosphate + NADP + Glyceraldehyde3-phosphate | cytosol | 1.2.1.13 | NZ_DS483518_1_518 | -
Sedoheptulose-7-phosphate:D-glyceraldehyde-3-phosphate glycolaldehyde transferase | Glyceraldehyde3-phosphate + Sedoheptulose7-phosphate <-> D-Xylulose5-phosphate + alpha-D-Ribose 5-phosphate | cytosol | 2.2.1.1 | NZ_DS483518_1_247 | -
beta-D-Fructose 6-phosphate:D-glyceraldehyde-3-phosphate glycolaldehyde transferase | Glyceraldehyde3-phosphate + 6-O-phosphonato-beta-D-fructofuranose <-> D-Xylulose5-phosphate + D-Erythrose4-phosphate | cytosol | 2.2.1.1 | NZ_DS483518_1_247 | -
sedoheptulose-7-phosphate:D-glyceraldehyde-3-phosphate glycolaldehydetransferase | Aminofructose 6-phosphate + alpha-D-Ribose 5-phosphate <-> Sedoheptulose7-phosphate + Iminoerythrose 4-phosphate | cytosol | 2.2.1.1 | NZ_DS483518_1_247 | -
D-Sedoheptulose-7-phosphate:thiamin diphosphate glycolaldehydetransferase | TPP + Sedoheptulose7-phosphate <-> 2-(1,2-Dihydroxyethyl)-TPP + alpha-D-Ribose 5-phosphate | cytosol | 2.2.1.1 | NZ_DS483518_1_247 | -
ATP:3-phospho-D-glycerate 1-phosphotransferase | ATP + 3-Phosphoglycerate <-> ADP + 1,3-Bisphospho-D-glycerate | cytosol | 2.7.2.3 | NZ_DS483518_1_517 | -
Sedoheptulose 1,7-bisphosphate 1-phosphohydrolase | H2O + Sedoheptulose 1,7-bisphosphate -> Phosphate + Sedoheptulose7-phosphate | cytosol | 3.1.3.37 | NZ_DS483517_1_276 | -
beta-D-Fructose 1,6-bisphosphate 1-phosphohydrolase | H2O + 1,6-di-O-phosphonato-beta-D-fructofuranose -> Phosphate + 6-O-phosphonato-beta-D-fructofuranose | cytosol | 3.1.3.11 | NZ_DS483517_1_276 | -
Fructose-bisphosphatase | H2O + 1,6-di-O-phosphonato-beta-D-fructofuranose -> Phosphate + D-fructose-6-phosphate | cytosol | 3.1.3.11 | NZ_DS483517_1_276 | -
Ribulose Phosphate 3 Epimerase | L-ribulose-5-phosphate <-> L-Xylulose 5-phosphate | cytosol | 5.1.3.1 | NZ_DS483518_1_166 | -

Genes: NZ_DS483517_1_276, NZ_DS483518_1_516, NZ_DS483518_1_518, NZ_DS483518_1_247, NZ_DS483517_1_255, NZ_DS483518_1_517, NZ_DS483518_1_166